thiazole component of thiamine diphosphate biosynthesis II in an organism or community that the file does not name
Subsystem of output_orthofinder_from_LF82 (PaulineGHG/aucomana), a genome-scale metabolic model of an organism or community that the file does not name. It holds 3 reactions and 3 genes.

reaction | equation | compartment | EC | gene rule | PMID
DXS-RXN: 1-deoxy-D-xylulose-5-phosphate synthase | H+ + pyruvate + D-glyceraldehyde 3-phosphate → 1-deoxy-D-xylulose 5-phosphate + CO2 | cytosol | - | UTI89_C0443 | -
RXN-9789: adenylyltransferase thiF | a [ThiS sulfur-carrier protein] + ATP + H+ → a carboxy-adenylated-[ThiS sulfur-carrier protein] + diphosphate | cytosol | - | UTI89_C3827 | -
RXN0-308: cysteine desulfurase (tRNA sulfurtransferase), PLP-dependent | L-cysteine + an [L-cysteine desulfurase]-L-cysteine → L-alanine + an [L-cysteine desulfurase]-S-sulfanyl-L-cysteine | cytosol | - | UTI89_C2852 | -

Genes: UTI89_C0443, UTI89_C3827, UTI89_C2852